Path2Models BMID000000140264: Caprolactam degradation
Organism: Escherichia coli O1:K1 / APEC
2 reactions and 2 genes.
The model assigns no subsystems; reactions are grouped by the KEGG pathway of their KEGG reaction, so a group may be only a fragment of its pathway. Arrows are two-way because the pipeline did not curate directions.

1. (S)-3-hydroxyacyl-CoA:NAD+ oxidoreductase, EC 1.1.1.157, 1.1.1.35
   H(+) + NADH(2-) + 3-oxoadipyl-CoA(5-) ⇌ 3-hydroxyadipyl-CoA + NAD(+)  (intracellular)
   Genes: APECO1_2611 or APECO1_4225

2. (3S)-3-hydroxyacyl-CoA hydro-lyase, EC 4.2.1.17
   H2O + 2,3-didehydroadipoyl-CoA ⇌ 3-hydroxyadipyl-CoA  (intracellular)
   Genes: APECO1_2611 or APECO1_4225

Genes: APECO1_2611, APECO1_4225